Fatty acid metabolism - Dermacoccus abyssi
KEGG pathway day01212
Organism: Dermacoccus abyssi (Prokaryotes > Bacteria > Actinomycetota > Dermacoccus)
Genes are placed on KEGG's reference pathway by orthology. The organism may not use every step.
Class: Pathway map

Fatty acid biosynthesis, initiation (module M00082, complete in this genome):
(1) Acetyl-CoA => Malonyl-CoA. ATP + Acetyl-CoA + HCO3- <=> ADP + Orthophosphate + Malonyl-CoA (R00742, EC 6.4.1.2). Catalysed by acetyl-CoA carboxylase biotin carboxyl carrier protein: FV141_13820; acetyl-CoA/propionyl-CoA/long-chain acyl-CoA carboxylase, biotin carboxylase, biotin carboxyl carrier protein: FV141_09625; acetyl-CoA/propionyl-CoA carboxylase carboxyl transferase subunit: FV141_08125.
(2) Malonyl-CoA => Malonyl-[acyl-carrier protein]. Malonyl-CoA + Acyl-carrier protein <=> CoA + Malonyl-[acyl-carrier protein] (R01626, EC 2.3.1.39). Catalysed by [acyl-carrier-protein] S-malonyltransferase: FV141_08105.
(3) From the substrate of step 1: Acetyl-CoA => Acetyl-[acyl-carrier protein]. Reaction R01624. No gene is listed for this step.
(4) Acetyl-[acyl-carrier protein] + Malonyl-[acyl-carrier protein] => Acetoacetyl-[acp]. Acetyl-[acyl-carrier protein] + Malonyl-[acyl-carrier protein] <=> Acetoacetyl-[acp] + CO2 + Acyl-carrier protein (R04355, EC 2.3.1.179). Catalysed by 3-oxoacyl-[acyl-carrier-protein] synthase II: fabF (FV141_08120).
* Alternative to steps 3-4: Acetyl-CoA + Malonyl-[acyl-carrier protein] => Acetoacetyl-[acp]. Acetyl-CoA + Malonyl-[acyl-carrier protein] <=> Acetoacetyl-[acp] + CoA + CO2 (R10707, EC 2.3.1.180). Catalysed by 3-oxoacyl-[acyl-carrier-protein] synthase III: FV141_08110.

beta-Oxidation (module M00087, partly present):
(1) Palmitoyl-CoA => trans-Hexadec-2-enoyl-CoA. Palmitoyl-CoA + FAD <=> trans-Hexadec-2-enoyl-CoA + FADH2 (R01279, EC 1.3.3.6, 1.3.8.7, 1.3.8.8). Catalysed by acyl-CoA oxidase: FV141_03035; acyl-CoA dehydrogenase: FV141_01390, FV141_08380; long-chain-acyl-CoA dehydrogenase: FV141_00925.
(2) trans-Hexadec-2-enoyl-CoA <=> (S)-3-Hydroxyhexadecanoyl-CoA. (S)-3-Hydroxyhexadecanoyl-CoA <=> trans-Hexadec-2-enoyl-CoA + H2O (R04738, EC 4.2.1.17). Catalysed by enoyl-CoA hydratase: FV141_04390.
(3) (S)-3-Hydroxyhexadecanoyl-CoA <=> 3-Oxopalmitoyl-CoA. Reaction R04737. No gene is listed for this step.
(4) 3-Oxopalmitoyl-CoA <=> Tetradecanoyl-CoA + Acetyl-CoA. Tetradecanoyl-CoA + Acetyl-CoA <=> CoA + 3-Oxopalmitoyl-CoA (R03991, EC 2.3.1.16). Catalysed by acetyl-CoA acyltransferase: FV141_05875.
(5) Tetradecanoyl-CoA => trans-Tetradec-2-enoyl-CoA. Tetradecanoyl-CoA + FAD <=> trans-Tetradec-2-enoyl-CoA + FADH2 (R03990, EC 1.3.3.6, 1.3.8.7, 1.3.8.8). Catalysed by acyl-CoA oxidase: FV141_03035; acyl-CoA dehydrogenase: FV141_01390, FV141_08380; long-chain-acyl-CoA dehydrogenase: FV141_00925.
(6) trans-Tetradec-2-enoyl-CoA <=> (S)-3-Hydroxytetradecanoyl-CoA. (S)-3-Hydroxytetradecanoyl-CoA <=> trans-Tetradec-2-enoyl-CoA + H2O (R04740, EC 4.2.1.17). Catalysed by enoyl-CoA hydratase: FV141_04390.
(7) (S)-3-Hydroxytetradecanoyl-CoA <=> 3-Oxotetradecanoyl-CoA. Reaction R04739. No gene is listed for this step.
(8) 3-Oxotetradecanoyl-CoA <=> Lauroyl-CoA + Acetyl-CoA. Lauroyl-CoA + Acetyl-CoA <=> CoA + 3-Oxotetradecanoyl-CoA (R03858, EC 2.3.1.16). Catalysed by acetyl-CoA acyltransferase: FV141_05875.
(9) Lauroyl-CoA => 2-trans-Dodecenoyl-CoA. Lauroyl-CoA + FAD <=> 2-trans-Dodecenoyl-CoA + FADH2 (R03857, EC 1.3.3.6, 1.3.8.7, 1.3.8.8). Catalysed by acyl-CoA oxidase: FV141_03035; acyl-CoA dehydrogenase: FV141_01390, FV141_08380; long-chain-acyl-CoA dehydrogenase: FV141_00925.
(10) 2-trans-Dodecenoyl-CoA <=> (S)-3-Hydroxydodecanoyl-CoA. (S)-3-Hydroxydodecanoyl-CoA <=> 2-trans-Dodecenoyl-CoA + H2O (R04170, EC 4.2.1.17). Catalysed by enoyl-CoA hydratase: FV141_04390.
(11) (S)-3-Hydroxydodecanoyl-CoA <=> 3-Oxododecanoyl-CoA. Reaction R04741. No gene is listed for this step.
(12) 3-Oxododecanoyl-CoA <=> Decanoyl-CoA + Acetyl-CoA. Decanoyl-CoA + Acetyl-CoA <=> CoA + 3-Oxododecanoyl-CoA (R04742, EC 2.3.1.16). Catalysed by acetyl-CoA acyltransferase: FV141_05875.
(13) Decanoyl-CoA => trans-Dec-2-enoyl-CoA. Decanoyl-CoA + FAD <=> trans-Dec-2-enoyl-CoA + FADH2 (R04754, EC 1.3.3.6, 1.3.8.7, 1.3.8.8). Catalysed by acyl-CoA oxidase: FV141_03035; acyl-CoA dehydrogenase: FV141_01390, FV141_08380; long-chain-acyl-CoA dehydrogenase: FV141_00925.
(14) trans-Dec-2-enoyl-CoA <=> (S)-Hydroxydecanoyl-CoA. (S)-Hydroxydecanoyl-CoA <=> trans-Dec-2-enoyl-CoA + H2O (R04744, EC 4.2.1.17). Catalysed by enoyl-CoA hydratase: FV141_04390.
(15) (S)-Hydroxydecanoyl-CoA <=> 3-Oxodecanoyl-CoA. Reaction R04743. No gene is listed for this step.
(16) 3-Oxodecanoyl-CoA <=> Octanoyl-CoA + Acetyl-CoA. Octanoyl-CoA + Acetyl-CoA <=> CoA + 3-Oxodecanoyl-CoA (R03778, EC 2.3.1.16). Catalysed by acetyl-CoA acyltransferase: FV141_05875.
(17) Octanoyl-CoA => trans-Oct-2-enoyl-CoA. Octanoyl-CoA + FAD <=> trans-Oct-2-enoyl-CoA + FADH2 (R03777, EC 1.3.3.6, 1.3.8.7, 1.3.8.8). Catalysed by acyl-CoA oxidase: FV141_03035; acyl-CoA dehydrogenase: FV141_01390, FV141_08380; long-chain-acyl-CoA dehydrogenase: FV141_00925.
(18) trans-Oct-2-enoyl-CoA <=> (S)-3-Hydroxyoctanoyl-CoA. (S)-3-Hydroxyoctanoyl-CoA <=> trans-Oct-2-enoyl-CoA + H2O (R04746, EC 4.2.1.17). Catalysed by enoyl-CoA hydratase: FV141_04390.
(19) (S)-3-Hydroxyoctanoyl-CoA <=> 3-Oxooctanoyl-CoA. Reaction R04745. No gene is listed for this step.
(20) 3-Oxooctanoyl-CoA <=> Hexanoyl-CoA + Acetyl-CoA. Hexanoyl-CoA + Acetyl-CoA <=> CoA + 3-Oxooctanoyl-CoA (R04747, EC 2.3.1.16). Catalysed by acetyl-CoA acyltransferase: FV141_05875.
(21) Hexanoyl-CoA => trans-Hex-2-enoyl-CoA. Hexanoyl-CoA + FAD <=> trans-Hex-2-enoyl-CoA + FADH2 (R04751, EC 1.3.3.6, 1.3.8.7, 1.3.8.8). Catalysed by acyl-CoA oxidase: FV141_03035; acyl-CoA dehydrogenase: FV141_01390, FV141_08380; long-chain-acyl-CoA dehydrogenase: FV141_00925.
(22) trans-Hex-2-enoyl-CoA <=> (S)-Hydroxyhexanoyl-CoA. (S)-Hydroxyhexanoyl-CoA <=> trans-Hex-2-enoyl-CoA + H2O (R04749, EC 4.2.1.17). Catalysed by enoyl-CoA hydratase: FV141_04390.
(23) (S)-Hydroxyhexanoyl-CoA <=> 3-Oxohexanoyl-CoA. Reaction R04748. No gene is listed for this step.
(24) 3-Oxohexanoyl-CoA <=> Butanoyl-CoA + Acetyl-CoA. Acetyl-CoA + Butanoyl-CoA <=> CoA + 3-Oxohexanoyl-CoA (R01177, EC 2.3.1.16, 2.3.1.9). Catalysed by acetyl-CoA C-acetyltransferase: FV141_03045, FV141_04310, FV141_10380; acetyl-CoA acyltransferase: FV141_05875.
(25) Butanoyl-CoA <=> Crotonoyl-CoA. Butanoyl-CoA + FAD <=> FADH2 + Crotonoyl-CoA (R01175, EC 1.3.3.6, 1.3.8.7). Catalysed by acyl-CoA oxidase: FV141_03035; acyl-CoA dehydrogenase: FV141_01390, FV141_08380.
(26) Crotonoyl-CoA <=> (S)-3-Hydroxybutanoyl-CoA. (S)-3-Hydroxybutanoyl-CoA <=> Crotonoyl-CoA + H2O (R03026, EC 4.2.1.17). Catalysed by enoyl-CoA hydratase: FV141_04390.
(27) (S)-3-Hydroxybutanoyl-CoA <=> Acetoacetyl-CoA. Reaction R01975. No gene is listed for this step.
(28) Acetoacetyl-CoA <=> Acetyl-CoA. 2 Acetyl-CoA <=> CoA + Acetoacetyl-CoA (R00238, EC 2.3.1.16, 2.3.1.9). Catalysed by acetyl-CoA C-acetyltransferase: FV141_03045, FV141_04310, FV141_10380; acetyl-CoA acyltransferase: FV141_05875.

Further reactions:
* Acetoacetyl-[acp] => (3R)-3-Hydroxybutanoyl-[acyl-carrier protein]. (3R)-3-Hydroxybutanoyl-[acyl-carrier protein] + NADP+ <=> Acetoacetyl-[acp] + NADPH + H+ (R04533, EC 1.1.1.100). Catalysed by 3-oxoacyl-[acyl-carrier protein] reductase: FV141_00050, FV141_02985, FV141_03050, FV141_06865, FV141_06885, FV141_09375.
* Butyryl-[acp] + Malonyl-[acyl-carrier protein] => 3-Oxohexanoyl-[acp]. Butyryl-[acp] + Malonyl-[acyl-carrier protein] <=> 3-Oxohexanoyl-[acp] + CO2 + Acyl-carrier protein (R04952, EC 2.3.1.179). Catalysed by 3-oxoacyl-[acyl-carrier-protein] synthase II: fabF.
* 3-Oxohexanoyl-[acp] => (3R)-3-Hydroxyhexanoyl-[acyl-carrier protein]. (3R)-3-Hydroxyhexanoyl-[acyl-carrier protein] + NADP+ <=> 3-Oxohexanoyl-[acp] + NADPH + H+ (R04953, EC 1.1.1.100). Catalysed by 3-oxoacyl-[acyl-carrier protein] reductase: FV141_00050, FV141_02985, FV141_03050, FV141_06865, FV141_06885, FV141_09375.
* Hexanoyl-[acp] + Malonyl-[acyl-carrier protein] => 3-Oxooctanoyl-[acp]. Hexanoyl-[acp] + Malonyl-[acyl-carrier protein] <=> 3-Oxooctanoyl-[acp] + CO2 + Acyl-carrier protein (R04957, EC 2.3.1.179). Catalysed by 3-oxoacyl-[acyl-carrier-protein] synthase II: fabF.
* 3-Oxooctanoyl-[acp] => (3R)-3-Hydroxyoctanoyl-[acyl-carrier protein]. (3R)-3-Hydroxyoctanoyl-[acyl-carrier protein] + NADP+ <=> 3-Oxooctanoyl-[acp] + NADPH + H+ (R04536, EC 1.1.1.100). Catalysed by 3-oxoacyl-[acyl-carrier protein] reductase: FV141_00050, FV141_02985, FV141_03050, FV141_06865, FV141_06885, FV141_09375.
* Octanoyl-[acp] + Malonyl-[acyl-carrier protein] => 3-Oxodecanoyl-[acp]. Octanoyl-[acp] + Malonyl-[acyl-carrier protein] <=> 3-Oxodecanoyl-[acp] + CO2 + Acyl-carrier protein (R04960, EC 2.3.1.179). Catalysed by 3-oxoacyl-[acyl-carrier-protein] synthase II: fabF.
* 3-Oxodecanoyl-[acp] => (3R)-3-Hydroxydecanoyl-[acyl-carrier protein]. (3R)-3-Hydroxydecanoyl-[acyl-carrier protein] + NADP+ <=> 3-Oxodecanoyl-[acp] + NADPH (R04534, EC 1.1.1.100). Catalysed by 3-oxoacyl-[acyl-carrier protein] reductase: FV141_00050, FV141_02985, FV141_03050, FV141_06865, FV141_06885, FV141_09375.
* Decanoyl-[acp] + Malonyl-[acyl-carrier protein] => 3-Oxododecanoyl-[acp]. Decanoyl-[acp] + Malonyl-[acyl-carrier protein] <=> 3-Oxododecanoyl-[acp] + CO2 + Acyl-carrier protein (R04963, EC 2.3.1.179). Catalysed by 3-oxoacyl-[acyl-carrier-protein] synthase II: fabF.
* 3-Oxododecanoyl-[acp] => (3R)-3-Hydroxydodecanoyl-[acyl-carrier protein]. (3R)-3-Hydroxydodecanoyl-[acyl-carrier protein] + NADP+ <=> 3-Oxododecanoyl-[acp] + NADPH + H+ (R04964, EC 1.1.1.100). Catalysed by 3-oxoacyl-[acyl-carrier protein] reductase: FV141_00050, FV141_02985, FV141_03050, FV141_06865, FV141_06885, FV141_09375.
* Dodecanoyl-[acyl-carrier protein] + Malonyl-[acyl-carrier protein] => 3-Oxotetradecanoyl-[acp]. Dodecanoyl-[acyl-carrier protein] + Malonyl-[acyl-carrier protein] <=> 3-Oxotetradecanoyl-[acp] + CO2 + Acyl-carrier protein (R04726, EC 2.3.1.179). Catalysed by 3-oxoacyl-[acyl-carrier-protein] synthase II: fabF.
* 3-Oxotetradecanoyl-[acp] => (3R)-3-Hydroxytetradecanoyl-[acyl-carrier protein]. (3R)-3-Hydroxytetradecanoyl-[acyl-carrier protein] + NADP+ <=> 3-Oxotetradecanoyl-[acp] + NADPH + H+ (R04566, EC 1.1.1.100). Catalysed by 3-oxoacyl-[acyl-carrier protein] reductase: FV141_00050, FV141_02985, FV141_03050, FV141_06865, FV141_06885, FV141_09375.
* Tetradecanoyl-[acp] + Malonyl-[acyl-carrier protein] => 3-Oxohexadecanoyl-[acp]. Tetradecanoyl-[acp] + Malonyl-[acyl-carrier protein] <=> 3-Oxohexadecanoyl-[acp] + CO2 + Acyl-carrier protein (R04968, EC 2.3.1.179). Catalysed by 3-oxoacyl-[acyl-carrier-protein] synthase II: fabF.
* 3-Oxohexadecanoyl-[acp] => (3R)-3-Hydroxypalmitoyl-[acyl-carrier protein]. (3R)-3-Hydroxypalmitoyl-[acyl-carrier protein] + NADP+ <=> 3-Oxohexadecanoyl-[acp] + NADPH + H+ (R04543, EC 1.1.1.100). Catalysed by 3-oxoacyl-[acyl-carrier protein] reductase: FV141_00050, FV141_02985, FV141_03050, FV141_06865, FV141_06885, FV141_09375.
* (6Z,9Z,12Z,15Z,18Z,21Z)-Tetracosahexaenoyl-CoA => (2E,6Z,9Z,12Z,15Z,18Z,21Z)-Tetracosaheptaenoyl-CoA. (6Z,9Z,12Z,15Z,18Z,21Z)-Tetracosahexaenoyl-CoA + Oxygen <=> (2E,6Z,9Z,12Z,15Z,18Z,21Z)-Tetracosaheptaenoyl-CoA + Hydrogen peroxide (R07934, EC 1.3.3.6). Catalysed by acyl-CoA oxidase: FV141_03035.
* (6Z,9Z,12Z,15Z,18Z)-Tetracosapentaenoyl-CoA => (2E,6Z,9Z,12Z,15Z,18Z)-Tetracosahexaenoyl-CoA. (6Z,9Z,12Z,15Z,18Z)-Tetracosapentaenoyl-CoA + Oxygen <=> (2E,6Z,9Z,12Z,15Z,18Z)-Tetracosahexaenoyl-CoA + Hydrogen peroxide (R07950, EC 1.3.3.6). Catalysed by acyl-CoA oxidase: FV141_03035.
* Hexadecanoic acid => Palmitoyl-CoA. ATP + Hexadecanoic acid + CoA <=> AMP + Palmitoyl-CoA + Diphosphate (R01280, EC 6.2.1.3). Catalysed by long-chain-fatty-acid---CoA ligase: FV141_00485, FV141_02235, FV141_02995, FV141_05480, FV141_05825, FV141_05960, FV141_08495.
* Hexadecanoyl-[acp] => 3-Oxostearoyl-[acp]. Hexadecanoyl-[acp] + Malonyl-[acyl-carrier protein] <=> 3-Oxostearoyl-[acp] + Acyl-carrier protein + CO2 (R07762, EC 2.3.1.179). Catalysed by 3-oxoacyl-[acyl-carrier-protein] synthase II: fabF.
* 3-Oxostearoyl-[acp] => (3R)-3-Hydroxyoctadecanoyl-[acyl-carrier protein]. 3-Oxostearoyl-[acp] + NADPH + H+ <=> (3R)-3-Hydroxyoctadecanoyl-[acyl-carrier protein] + NADP+ (R07763, EC 1.1.1.100). Catalysed by 3-oxoacyl-[acyl-carrier protein] reductase: FV141_00050, FV141_02985, FV141_03050, FV141_06865, FV141_06885, FV141_09375.
* Links Stearoyl-CoA and Oleoyl-CoA. Stearoyl-CoA + NADPH + H+ + Oxygen <=> Oleoyl-CoA + NADP+ + 2 H2O (R12048, EC 1.14.19.-). Catalysed by NADPH-dependent stearoyl-CoA 9-desaturase: FV141_04900, FV141_12720; stearoyl-CoA 9-desaturase NADPH oxidoreductase: FV141_04895, FV141_12715.

Modules complete in this genome:
* beta-Oxidation, acyl-CoA synthesis (M00086)
* Fatty acid biosynthesis, initiation (M00082)
